Nucleotides and nucleic acids in an organism or community that the file does not name
Subsystem of SRR9205724.asm1 (Gibbons-Lab/2021_microbiome_course_data), a genome-scale metabolic model of an organism or community that the file does not name. It holds 7 reactions and 3 genes.
The model file names no subsystems; reactions are grouped by the subsystem or pathway that their identifiers have in BiGG, VMH, KEGG or MetaCyc, so a group may be only a fragment of its pathway.

reaction | equation | compartment | EC | gene rule | PMID
3NUCLE1: 3  nucleotidase  3  AMP | 3 AMP + H2O <-> Adenosine + Phosphate | cytosol | 3.1.3.6 | k141_10_38 | -
3NUCLE2: 3  nucleotidase  3  UMP | 3 UMP + H2O <-> Phosphate + Uridine | cytosol | 3.1.3.6 | k141_10_38 | -
3NUCLE3: 3  nucleotidase  3  cMP | 3 CMP + H2O <-> Cytidine + Phosphate | cytosol | 3.1.3.6 | k141_10_38 | -
3NUCLE4: 3  nucleotidase  guanosine 3  phosphate | Guanosine 3 phosphate + H2O <-> Guanosine + Phosphate | cytosol | 3.1.3.6 | k141_10_38 | -
ADADir: Deoxycytidine kinase | ATP + Deoxycytidine -> ADP + DCMP + H+ | cytosol | 2.7.1.145, 2.7.1.213, 2.7.1.74 | k141_84_80 | -
PRFGS_1: Phosphoribosylformylglycinamidine synthase | ATP + N2-Formyl-N1-(5-phospho-D-ribosyl)glycinamide + L-Glutamine + H2O -> ADP + 2-(Formamido)-N1-(5-phospho-D-ribosyl)acetamidine + L-Glutamate + 2 H+ + Phosphate | cytosol | 6.3.5.3 | k141_114_13 | -
URIC: Uricase | 2 H2O + O2 + Urate -> Allantoin + CO2 + Hydrogen peroxide | cytosol | 1.7.3.3 | - | -

Genes: k141_10_38, k141_84_80, k141_114_13